Fatty acid activation in an organism or community that the file does not name
Subsystem of SRR9274935.asm1 (Gibbons-Lab/2021_microbiome_course_data), a genome-scale metabolic model of an organism or community that the file does not name. It holds 7 reactions and 6 genes.
The model file names no subsystems; reactions are grouped by the subsystem or pathway that their identifiers have in BiGG, VMH, KEGG or MetaCyc, so a group may be only a fragment of its pathway.

1. Fatty acid  CoA ligase  hexadecanoate, EC 6.2.1.3
   ATP + Coenzyme A + Hexadecanoate (n-C16:0) → AMP + Palmitoyl-CoA (n-C16:0CoA) + Diphosphate  (cytosol)
   Genes: k141_10_15 or k141_23_48 or k141_39_70 or k141_5_7 or k141_64_19

2. Fatty acid  CoA ligase  hexadecenoate
   ATP + Coenzyme A + Hexadecenoate (n-C16:1) → AMP + Hexadecenoyl-CoA (n-C16:1CoA) + Diphosphate  (cytosol)
   Genes: k141_10_15 or k141_23_48 or k141_39_70 or k141_5_7 or k141_64_19

3. Fatty acid  CoA ligase  octadecanoate, EC 6.2.1.3
   ATP + Coenzyme A + Octadecanoate (n-C18:0) → AMP + Diphosphate + Stearoyl-CoA (n-C18:0CoA)  (cytosol)
   Genes: k141_10_15 or k141_23_48 or k141_39_70 or k141_5_7 or k141_64_19

4. Fatty acid  CoA ligase  octadecenoate
   ATP + Coenzyme A + Octadecenoate (n-C18:1) → AMP + Octadecenoyl-CoA (n-C18:1CoA) + Diphosphate  (cytosol)
   Genes: k141_10_15 or k141_19_165 or k141_23_48 or k141_39_70 or k141_5_7 or k141_64_19

5. Fatty-acid--CoA ligase
   ATP + Coenzyme A + Vaccenic acid → AMP + Diphosphate + Vaccenyl coenzyme A  (cytosol)
   Genes: k141_10_15 or k141_23_48

6. Linoleic acid:CoA ligase (AMP-forming), EC 6.2.1.3
   ATP + Coenzyme A + Linoleic acid (all cis C18:2) n-6 → AMP + Linoleic coenzyme A + Diphosphate  (cytosol)
   Genes: k141_10_15 or k141_23_48 or k141_39_70 or k141_5_7 or k141_64_19

7. Fatty-acid--CoA ligase (octanoate), EC 6.2.1.3
   ATP + Coenzyme A + Octanoate (n-C8:0) → AMP + Octanoyl-CoA (n-C8:0CoA) + Diphosphate  (cytosol)
   Genes: k141_10_15 or k141_23_48 or k141_39_70 or k141_5_7 or k141_64_19